Fatty acid oxidation in Enterobacter sp MGH 8
Subsystem of AGORA2 Enterobacter sp MGH 8, a genome-scale metabolic model of Enterobacter sp MGH 8, version 2.01. It holds 8 reactions and 8 genes.

- Acetyl-CoA + Butanoyl-CoA <=> 3-Oxohexanoyl-CoA + CoA in the cytosol. acetyl-CoA C-acyltransferase (butanoyl-CoA) (r) (EC 2.3.1.16), encoded by (L354_RS02495 or L354_RS08455 or L354_RS06060) or (L354_RS08455 or L354_RS06060 or L354_RS02495 or L354_RS13330).
- Acetyl-CoA + Hexanoyl-CoA (n-C6:0CoA) <=> 3-Oxooctanoyl-CoA + CoA in the cytosol. acetyl-CoA C-acyltransferase (hexanoyl-CoA) (r) (EC 2.3.1.16), encoded by L354_RS02495 or L354_RS06060 or L354_RS08455.
- Acetyl-CoA + Octanoyl-CoA (n-C8:0CoA) <=> 3-Oxodecanoyl-CoA + CoA in the cytosol. acetyl-CoA C-acyltransferase (octanoyl-CoA) (r) (EC 2.3.1.16), encoded by L354_RS02495 or L354_RS06060 or L354_RS08455.
- Acetyl-CoA + Decanoyl-CoA (n-C10:0CoA) <=> 3-Oxododecanoyl-CoA + CoA in the cytosol. acetyl-CoA C-acyltransferase (decanoyl-CoA) (r) (EC 2.3.1.16), encoded by L354_RS02495 or L354_RS06060 or L354_RS08455.
- Acetyl-CoA + Dodecanoyl-CoA (n-C12:0CoA) <=> 3-Oxotetradecanoyl-CoA + CoA in the cytosol. acetyl-CoA C-acyltransferase (dodecanoyl-CoA) (r) (EC 2.3.1.16), encoded by L354_RS08455 or L354_RS06060 or L354_RS02495.
- Acetyl-CoA + Tetradecanoyl-CoA (n-C14:0CoA) <=> 3-oxopalmitoyl-CoA(4-) + CoA in the cytosol. acetyl-CoA C-acyltransferase (tetradecanoyl-CoA) (r) (EC 2.3.1.16), encoded by L354_RS02495 or L354_RS08455 or L354_RS06060.
- acyl carrier protein + Acetyl-CoA <=> Acetyl-ACP + CoA in the cytosol. Acetyl Coenzyme A Acp Transacylase (EC 2.3.1.38), encoded by L354_RS15015 and L354_RS14995.
- acyl carrier protein + Malonyl-CoA <=> CoA + Malonyl-[acyl-carrier protein] in the cytosol. Malonyl Coenzyme A-Acp Transacylase (EC 2.3.1.85), encoded by L354_RS15010 or L354_RS03500.

Genes: L354_RS02495, L354_RS08455, L354_RS06060, L354_RS13330, L354_RS15015, L354_RS14995, L354_RS15010, L354_RS03500